Metabolism of xenobiotics by cytochrome P450 in Homo sapiens (part 2 of 2)
Subsystem of ecModel_batch (SysBioChalmers/EnzymeConstrained_humanModels), a genome-scale metabolic model of Homo sapiens. It holds 326 reactions and 38 genes.

reaction | equation | compartment | EC | gene rule | PMID
HMR_7089No9: (No9) | 2.0276e-07 prot_O15217 [extracellular] + pmet_HMR_7089 [cytosol] => S-(2,2-dichloro-1-hydroxy)ethyl glutathione [cytosol] | several | - | GSTA4 | -
HMR_7089No10: (No10) | 2.0276e-07 prot_Q9Y2Q3 [extracellular] + pmet_HMR_7089 [cytosol] => S-(2,2-dichloro-1-hydroxy)ethyl glutathione [cytosol] | several | - | GSTK1 | -
HMR_7089No11: (No11) | 2.0276e-07 prot_P28161 [extracellular] + pmet_HMR_7089 [cytosol] => S-(2,2-dichloro-1-hydroxy)ethyl glutathione [cytosol] | several | - | GSTM2 | -
arm_HMR_7100: (arm) | 2-bromoacetaldehyde + GSH => pmet_HMR_7100 | cytosol | - | MGST1 or GSTP1 or MGST2 or GSTT2 or GSTM1 or GSTM3 or MGST3 or GSTO1 or GSTM4 or GSTA4 or GSTK1 or GSTM2 | -
HMR_7100No1: (No1) | 2.0276e-07 prot_P10620 [extracellular] + pmet_HMR_7100 [cytosol] => 2 H+ [cytosol] + hydrobromic acid [cytosol] + S-(formylmethyl)glutathione [cytosol] | several | - | MGST1 | -
HMR_7100No2: (No2) | 2.0276e-07 prot_P09211 [extracellular] + pmet_HMR_7100 [cytosol] => 2 H+ [cytosol] + hydrobromic acid [cytosol] + S-(formylmethyl)glutathione [cytosol] | several | - | GSTP1 | -
HMR_7100No3: (No3) | 2.0276e-07 prot_Q99735 [extracellular] + pmet_HMR_7100 [cytosol] => 2 H+ [cytosol] + hydrobromic acid [cytosol] + S-(formylmethyl)glutathione [cytosol] | several | - | MGST2 | -
HMR_7100No4: (No4) | 2.0276e-07 prot_P09488 [extracellular] + pmet_HMR_7100 [cytosol] => 2 H+ [cytosol] + hydrobromic acid [cytosol] + S-(formylmethyl)glutathione [cytosol] | several | - | GSTM1 | -
HMR_7100No5: (No5) | 2.0276e-07 prot_P21266 [extracellular] + pmet_HMR_7100 [cytosol] => 2 H+ [cytosol] + hydrobromic acid [cytosol] + S-(formylmethyl)glutathione [cytosol] | several | - | GSTM3 | -
HMR_7100No6: (No6) | 2.0276e-07 prot_O14880 [extracellular] + pmet_HMR_7100 [cytosol] => 2 H+ [cytosol] + hydrobromic acid [cytosol] + S-(formylmethyl)glutathione [cytosol] | several | - | MGST3 | -
HMR_7100No7: (No7) | 2.0276e-07 prot_P78417 [extracellular] + pmet_HMR_7100 [cytosol] => 2 H+ [cytosol] + hydrobromic acid [cytosol] + S-(formylmethyl)glutathione [cytosol] | several | - | GSTO1 | -
HMR_7100No8: (No8) | 2.0276e-07 prot_Q03013 [extracellular] + pmet_HMR_7100 [cytosol] => 2 H+ [cytosol] + hydrobromic acid [cytosol] + S-(formylmethyl)glutathione [cytosol] | several | - | GSTM4 | -
HMR_7100No9: (No9) | 2.0276e-07 prot_O15217 [extracellular] + pmet_HMR_7100 [cytosol] => 2 H+ [cytosol] + hydrobromic acid [cytosol] + S-(formylmethyl)glutathione [cytosol] | several | - | GSTA4 | -
HMR_7100No10: (No10) | 2.0276e-07 prot_Q9Y2Q3 [extracellular] + pmet_HMR_7100 [cytosol] => 2 H+ [cytosol] + hydrobromic acid [cytosol] + S-(formylmethyl)glutathione [cytosol] | several | - | GSTK1 | -
HMR_7100No11: (No11) | 2.0276e-07 prot_P28161 [extracellular] + pmet_HMR_7100 [cytosol] => 2 H+ [cytosol] + hydrobromic acid [cytosol] + S-(formylmethyl)glutathione [cytosol] | several | - | GSTM2 | -
arm_HMR_7103: (arm) | 1,2-dibromoethane + GSH + H+ => pmet_HMR_7103 | cytosol | - | MGST1 or GSTP1 or MGST2 or GSTT2 or GSTT2B or GSTM1 or GSTM3 or MGST3 or GSTO1 or GSTM4 or GSTA4 or GSTK1 or GSTM2 | -
HMR_7103No1: (No1) | 2.0276e-07 prot_P10620 [extracellular] + pmet_HMR_7103 [cytosol] => glutathione episulfonium ion [cytosol] + 2 hydrobromic acid [cytosol] | several | - | MGST1 | -
HMR_7103No2: (No2) | 2.0276e-07 prot_P09211 [extracellular] + pmet_HMR_7103 [cytosol] => glutathione episulfonium ion [cytosol] + 2 hydrobromic acid [cytosol] | several | - | GSTP1 | -
HMR_7103No3: (No3) | 2.0276e-07 prot_Q99735 [extracellular] + pmet_HMR_7103 [cytosol] => glutathione episulfonium ion [cytosol] + 2 hydrobromic acid [cytosol] | several | - | MGST2 | -
HMR_7103No4: (No4) | 2.0276e-07 prot_P0CG30 [extracellular] + pmet_HMR_7103 [cytosol] => glutathione episulfonium ion [cytosol] + 2 hydrobromic acid [cytosol] | several | - | GSTT2B | -
HMR_7103No5: (No5) | 2.0276e-07 prot_P09488 [extracellular] + pmet_HMR_7103 [cytosol] => glutathione episulfonium ion [cytosol] + 2 hydrobromic acid [cytosol] | several | - | GSTM1 | -
HMR_7103No6: (No6) | 2.0276e-07 prot_P21266 [extracellular] + pmet_HMR_7103 [cytosol] => glutathione episulfonium ion [cytosol] + 2 hydrobromic acid [cytosol] | several | - | GSTM3 | -
HMR_7103No7: (No7) | 2.0276e-07 prot_O14880 [extracellular] + pmet_HMR_7103 [cytosol] => glutathione episulfonium ion [cytosol] + 2 hydrobromic acid [cytosol] | several | - | MGST3 | -
HMR_7103No8: (No8) | 2.0276e-07 prot_P78417 [extracellular] + pmet_HMR_7103 [cytosol] => glutathione episulfonium ion [cytosol] + 2 hydrobromic acid [cytosol] | several | - | GSTO1 | -
HMR_7103No9: (No9) | 2.0276e-07 prot_Q03013 [extracellular] + pmet_HMR_7103 [cytosol] => glutathione episulfonium ion [cytosol] + 2 hydrobromic acid [cytosol] | several | - | GSTM4 | -
HMR_7103No10: (No10) | 2.0276e-07 prot_O15217 [extracellular] + pmet_HMR_7103 [cytosol] => glutathione episulfonium ion [cytosol] + 2 hydrobromic acid [cytosol] | several | - | GSTA4 | -
HMR_7103No11: (No11) | 2.0276e-07 prot_Q9Y2Q3 [extracellular] + pmet_HMR_7103 [cytosol] => glutathione episulfonium ion [cytosol] + 2 hydrobromic acid [cytosol] | several | - | GSTK1 | -
HMR_7103No12: (No12) | 2.0276e-07 prot_P28161 [extracellular] + pmet_HMR_7103 [cytosol] => glutathione episulfonium ion [cytosol] + 2 hydrobromic acid [cytosol] | several | - | GSTM2 | -
HMR_6995No2: (No2) | 2.8935e-08 prot_P09211 [extracellular] + pmet_HMR_6995 [cytosol] => benzo[a]pyrene-4,5-oxide [cytosol] + GSH [cytosol] + H+ [cytosol] | several | - | GSTP1 | -
HMR_6995No3: (No3) | 2.8935e-08 prot_Q99735 [extracellular] + pmet_HMR_6995 [cytosol] => benzo[a]pyrene-4,5-oxide [cytosol] + GSH [cytosol] + H+ [cytosol] | several | - | MGST2 | -
HMR_6995No4: (No4) | 2.8935e-08 prot_P09488 [extracellular] + pmet_HMR_6995 [cytosol] => benzo[a]pyrene-4,5-oxide [cytosol] + GSH [cytosol] + H+ [cytosol] | several | - | GSTM1 | -
HMR_6995No5: (No5) | 2.8935e-08 prot_P21266 [extracellular] + pmet_HMR_6995 [cytosol] => benzo[a]pyrene-4,5-oxide [cytosol] + GSH [cytosol] + H+ [cytosol] | several | - | GSTM3 | -
HMR_6995No6: (No6) | 2.8935e-08 prot_O14880 [extracellular] + pmet_HMR_6995 [cytosol] => benzo[a]pyrene-4,5-oxide [cytosol] + GSH [cytosol] + H+ [cytosol] | several | - | MGST3 | -
HMR_6995No7: (No7) | 2.8935e-08 prot_P78417 [extracellular] + pmet_HMR_6995 [cytosol] => benzo[a]pyrene-4,5-oxide [cytosol] + GSH [cytosol] + H+ [cytosol] | several | - | GSTO1 | -
HMR_6995No8: (No8) | 2.8935e-08 prot_Q03013 [extracellular] + pmet_HMR_6995 [cytosol] => benzo[a]pyrene-4,5-oxide [cytosol] + GSH [cytosol] + H+ [cytosol] | several | - | GSTM4 | -
HMR_6995No9: (No9) | 2.8935e-08 prot_O15217 [extracellular] + pmet_HMR_6995 [cytosol] => benzo[a]pyrene-4,5-oxide [cytosol] + GSH [cytosol] + H+ [cytosol] | several | - | GSTA4 | -
HMR_6995No10: (No10) | 2.8935e-08 prot_Q9Y2Q3 [extracellular] + pmet_HMR_6995 [cytosol] => benzo[a]pyrene-4,5-oxide [cytosol] + GSH [cytosol] + H+ [cytosol] | several | - | GSTK1 | -
HMR_6995No11: (No11) | 2.8935e-08 prot_P28161 [extracellular] + pmet_HMR_6995 [cytosol] => benzo[a]pyrene-4,5-oxide [cytosol] + GSH [cytosol] + H+ [cytosol] | several | - | GSTM2 | -
HMR_6995_REVNo2: (reversible) (No2) | 2.0276e-07 prot_P09211 [extracellular] + pmet_HMR_6995_REV [cytosol] => 4,5-dihydro-4-hydroxy-5-S-glutathionyl-benzo[a]pyrene [cytosol] | several | - | GSTP1 | -
HMR_6995_REVNo3: (reversible) (No3) | 2.0276e-07 prot_Q99735 [extracellular] + pmet_HMR_6995_REV [cytosol] => 4,5-dihydro-4-hydroxy-5-S-glutathionyl-benzo[a]pyrene [cytosol] | several | - | MGST2 | -
HMR_6995_REVNo4: (reversible) (No4) | 2.0276e-07 prot_P09488 [extracellular] + pmet_HMR_6995_REV [cytosol] => 4,5-dihydro-4-hydroxy-5-S-glutathionyl-benzo[a]pyrene [cytosol] | several | - | GSTM1 | -
HMR_6995_REVNo5: (reversible) (No5) | 2.0276e-07 prot_P21266 [extracellular] + pmet_HMR_6995_REV [cytosol] => 4,5-dihydro-4-hydroxy-5-S-glutathionyl-benzo[a]pyrene [cytosol] | several | - | GSTM3 | -
HMR_6995_REVNo6: (reversible) (No6) | 2.0276e-07 prot_O14880 [extracellular] + pmet_HMR_6995_REV [cytosol] => 4,5-dihydro-4-hydroxy-5-S-glutathionyl-benzo[a]pyrene [cytosol] | several | - | MGST3 | -
HMR_6995_REVNo7: (reversible) (No7) | 2.0276e-07 prot_P78417 [extracellular] + pmet_HMR_6995_REV [cytosol] => 4,5-dihydro-4-hydroxy-5-S-glutathionyl-benzo[a]pyrene [cytosol] | several | - | GSTO1 | -
HMR_6995_REVNo8: (reversible) (No8) | 2.0276e-07 prot_Q03013 [extracellular] + pmet_HMR_6995_REV [cytosol] => 4,5-dihydro-4-hydroxy-5-S-glutathionyl-benzo[a]pyrene [cytosol] | several | - | GSTM4 | -
HMR_6995_REVNo9: (reversible) (No9) | 2.0276e-07 prot_O15217 [extracellular] + pmet_HMR_6995_REV [cytosol] => 4,5-dihydro-4-hydroxy-5-S-glutathionyl-benzo[a]pyrene [cytosol] | several | - | GSTA4 | -
HMR_6995_REVNo10: (reversible) (No10) | 2.0276e-07 prot_Q9Y2Q3 [extracellular] + pmet_HMR_6995_REV [cytosol] => 4,5-dihydro-4-hydroxy-5-S-glutathionyl-benzo[a]pyrene [cytosol] | several | - | GSTK1 | -
HMR_6995_REVNo11: (reversible) (No11) | 2.0276e-07 prot_P28161 [extracellular] + pmet_HMR_6995_REV [cytosol] => 4,5-dihydro-4-hydroxy-5-S-glutathionyl-benzo[a]pyrene [cytosol] | several | - | GSTM2 | -
HMR_6994No2: (No2) | 2.1786e-05 prot_P04798 [extracellular] + pmet_HMR_6994 [cytosol] => benzo[a]pyrene-4,5-oxide [cytosol] + H2O [cytosol] + NADP+ [cytosol] | several | - | CYP1A1 | -
arm_HMR_7001: (arm) | H+ + NADPH + naphthalene + O2 => pmet_HMR_7001 | cytosol | - | CYP1B1 or CYP1A1 or CYP3A7-CYP3A51P | -
HMR_7001No1: (No1) | 2.1786e-05 prot_Q16678 [extracellular] + pmet_HMR_7001 [cytosol] => (1R,2S)-naphthalene 1,2-oxide [cytosol] + H2O [cytosol] + NADP+ [cytosol] | several | - | CYP1B1 | -
HMR_7004No1: (No1) | (1R,2S)-naphthalene 1,2-oxide [cytosol] + H2O [cytosol] + 0.00020745 prot_P07099 [extracellular] => 1,2-dihydronaphthalene-1,2-diol [cytosol] | several | - | EPHX1 | -
arm_HMR_7005: (arm) | 1,2-dihydronaphthalene-1,2-diol + NADP+ => pmet_HMR_7005 | cytosol | - | AKR1C2 or AKR1C1 or AKR1C3 | -
HMR_7005No1: (No1) | 1.1067e-06 prot_P52895 [extracellular] + pmet_HMR_7005 [cytosol] => H+ [cytosol] + NADPH [cytosol] + naphthalene-1,2-diol [cytosol] | several | - | AKR1C2 | -
HMR_7005No2: (No2) | 0.00018275 prot_Q04828 [extracellular] + pmet_HMR_7005 [cytosol] => H+ [cytosol] + NADPH [cytosol] + naphthalene-1,2-diol [cytosol] | several | - | AKR1C1 | -
HMR_7005No3: (No3) | 1.1067e-06 prot_P42330 [extracellular] + pmet_HMR_7005 [cytosol] => H+ [cytosol] + NADPH [cytosol] + naphthalene-1,2-diol [cytosol] | several | - | AKR1C3 | -
HMR_7001No2: (No2) | 2.1786e-05 prot_P04798 [extracellular] + pmet_HMR_7001 [cytosol] => (1R,2S)-naphthalene 1,2-oxide [cytosol] + H2O [cytosol] + NADP+ [cytosol] | several | - | CYP1A1 | -
arm_HMR_7002: (arm) | H+ + NADPH + naphthalene + O2 => pmet_HMR_7002 | cytosol | - | CYP1B1 or CYP1A1 or CYP3A7-CYP3A51P | -
HMR_7002No1: (No1) | 2.1786e-05 prot_Q16678 [extracellular] + pmet_HMR_7002 [cytosol] => (1S,2R)-naphthalene 1,2-oxide [cytosol] + H2O [cytosol] + NADP+ [cytosol] | several | - | CYP1B1 | -
HMR_7014No1: (No1) | (1S,2R)-naphthalene 1,2-oxide [cytosol] + H2O [cytosol] + 0.00020745 prot_P07099 [extracellular] => 1,2-dihydronaphthalene-1,2-diol [cytosol] | several | - | EPHX1 | -
HMR_7002No2: (No2) | 2.1786e-05 prot_P04798 [extracellular] + pmet_HMR_7002 [cytosol] => (1S,2R)-naphthalene 1,2-oxide [cytosol] + H2O [cytosol] + NADP+ [cytosol] | several | - | CYP1A1 | -
arm_HMR_7017: (arm) | aflatoxin B1 + H+ + NADPH + O2 => pmet_HMR_7017 | cytosol | - | CYP1B1 or CYP1A1 | -
HMR_7017No1: (No1) | 2.1786e-05 prot_Q16678 [extracellular] + pmet_HMR_7017 [cytosol] => aflatoxin Q1 [cytosol] + H2O [cytosol] + NADP+ [cytosol] | several | - | CYP1B1 | -
HMR_7017No2: (No2) | 2.1786e-05 prot_P04798 [extracellular] + pmet_HMR_7017 [cytosol] => aflatoxin Q1 [cytosol] + H2O [cytosol] + NADP+ [cytosol] | several | - | CYP1A1 | -
arm_HMR_7021: (arm) | aflatoxin B1 + H+ + NADPH + O2 => pmet_HMR_7021 | cytosol | - | CYP1B1 or CYP1A1 or CYP3A7-CYP3A51P | -
HMR_7021No1: (No1) | 2.1786e-05 prot_Q16678 [extracellular] + pmet_HMR_7021 [cytosol] => aflatoxin B1-exo-8,9-epoxide [cytosol] + H2O [cytosol] + NADP+ [cytosol] | several | - | CYP1B1 | -
HMR_7023No1: (No1) | aflatoxin B1-exo-8,9-epoxide [cytosol] + H2O [cytosol] + 0.00020745 prot_P07099 [extracellular] => aflatoxin B1 diol [cytosol] | several | - | EPHX1 | -
HMR_7024 | aflatoxin B1 diol => aflatoxin B1 dialdehyde | cytosol | - | - | -
HMR_7025No1: (No1) | aflatoxin B1 dialdehyde [cytosol] + 3.858e-09 prot_O43488 [extracellular] => 1,2,3,4-tetrahydro-alpha,7-dihydroxy-beta-(hydroxymethyl)-9-methoxy-3,4-dioxocyclopenta[c][1]benzopyran-6-propanal [cytosol] | several | - | AKR7A2 | -
HMR_7026No1: (No1) | 1,2,3,4-tetrahydro-alpha,7-dihydroxy-beta-(hydroxymethyl)-9-methoxy-3,4-dioxocyclopenta[c][1]benzopyran-6-propanal [cytosol] + 3.858e-09 prot_O43488 [extracellular] => 6-[2,3-dihydroxy-1-(hydroxymethyl)propyl]-1,2-dihydro-7-hydroxy-9-methoxy-cyclopenta[c][1]benzopyran-3,4-dione [cytosol] | several | - | AKR7A2 | -
HMR_7027No1: (No1) | aflatoxin B1 dialdehyde [cytosol] + 3.858e-09 prot_O43488 [extracellular] => alpha-(1,2-dihydroxyethyl)-1,2,3,4-tetrahydro-7-hydroxy-9-methoxy-3,4-dioxocyclopenta[c][1]benzopyran-6-acetaldehyde [cytosol] | several | - | AKR7A2 | -
HMR_7028No1: (No1) | alpha-(1,2-dihydroxyethyl)-1,2,3,4-tetrahydro-7-hydroxy-9-methoxy-3,4-dioxocyclopenta[c][1]benzopyran-6-acetaldehyde [cytosol] + 3.858e-09 prot_O43488 [extracellular] => 6-[2,3-dihydroxy-1-(hydroxymethyl)propyl]-1,2-dihydro-7-hydroxy-9-methoxy-cyclopenta[c][1]benzopyran-3,4-dione [cytosol] | several | - | AKR7A2 | -
HMR_7021No2: (No2) | 2.1786e-05 prot_P04798 [extracellular] + pmet_HMR_7021 [cytosol] => aflatoxin B1-exo-8,9-epoxide [cytosol] + H2O [cytosol] + NADP+ [cytosol] | several | - | CYP1A1 | -
arm_HMR_7030: (arm) | H+ + NADPH + O2 + trichloroethene => pmet_HMR_7030 | cytosol | - | CYP1B1 or CYP1A1 or CYP3A7-CYP3A51P | -
HMR_7030No1: (No1) | 2.1786e-05 prot_Q16678 [extracellular] + pmet_HMR_7030 [cytosol] => H2O [cytosol] + NADP+ [cytosol] + TAG epoxide [cytosol] | several | - | CYP1B1 | -
HMR_7030No2: (No2) | 2.1786e-05 prot_P04798 [extracellular] + pmet_HMR_7030 [cytosol] => H2O [cytosol] + NADP+ [cytosol] + TAG epoxide [cytosol] | several | - | CYP1A1 | -
arm_HMR_7033: (arm) | H+ + NADPH + O2 + trichloroethene => pmet_HMR_7033 | cytosol | - | CYP1B1 or CYP1A1 or CYP3A7-CYP3A51P | -
HMR_7033No1: (No1) | 2.1786e-05 prot_Q16678 [extracellular] + pmet_HMR_7033 [cytosol] => chloral [cytosol] + H2O [cytosol] + NADP+ [cytosol] | several | - | CYP1B1 | -
HMR_7034 | chloral + H2O => chloral hydrate | cytosol | - | - | -
arm_HMR_7035: (arm) | chloral hydrate + NAD+ => pmet_HMR_7035 | cytosol | - | ALDH3B1 or ALDH3A1 or ALDH1A3 | -
HMR_7035No1: (No1) | 6.132e-06 prot_P43353 [extracellular] + pmet_HMR_7035 [cytosol] => 2 H+ [cytosol] + NADH [cytosol] + trichloroacetate [cytosol] | several | - | ALDH3B1 | -
HMR_7035No2: (No2) | 6.132e-06 prot_P30838 [extracellular] + pmet_HMR_7035 [cytosol] => 2 H+ [cytosol] + NADH [cytosol] + trichloroacetate [cytosol] | several | - | ALDH3A1 | -
HMR_7035No3: (No3) | 6.132e-06 prot_P47895 [extracellular] + pmet_HMR_7035 [cytosol] => 2 H+ [cytosol] + NADH [cytosol] + trichloroacetate [cytosol] | several | - | ALDH1A3 | -
HMR_7038No1: (No1) | chloral hydrate [cytosol] + H+ [cytosol] + NADH [cytosol] + 5.4466e-07 prot_P11766 [extracellular] => H2O [cytosol] + NAD+ [cytosol] + trichloroethanol [cytosol] | several | - | ADH5 | -
arm_HMR_7036: (arm) | H+ + 2 NADPH + 2 O2 + trichloroethanol => pmet_HMR_7036 | cytosol | - | CYP1B1 or CYP1A1 or CYP3A7-CYP3A51P | -
HMR_7036No1: (No1) | 4.3573e-05 prot_Q16678 [extracellular] + pmet_HMR_7036 [cytosol] => 3 H2O [cytosol] + 2 NADP+ [cytosol] + trichloroacetate [cytosol] | several | - | CYP1B1 | -
HMR_7036No2: (No2) | 4.3573e-05 prot_P04798 [extracellular] + pmet_HMR_7036 [cytosol] => 3 H2O [cytosol] + 2 NADP+ [cytosol] + trichloroacetate [cytosol] | several | - | CYP1A1 | -
HMR_7033No2: (No2) | 2.1786e-05 prot_P04798 [extracellular] + pmet_HMR_7033 [cytosol] => chloral [cytosol] + H2O [cytosol] + NADP+ [cytosol] | several | - | CYP1A1 | -
HMR_7052No1: (No1) | 7,12-dimethylbenz[a]anthracene [cytosol] + H+ [cytosol] + NADPH [cytosol] + O2 [cytosol] + 2.1786e-05 prot_Q16678 [extracellular] => 1a,11b-dihydro-4,9-dimethylbenz[a]anthra[3,4-b]oxirene [cytosol] + H2O [cytosol] + NADP+ [cytosol] | several | - | CYP1B1 | -
HMR_7055No1: (No1) | 1a,11b-dihydro-4,9-dimethylbenz[a]anthra[3,4-b]oxirene [cytosol] + H2O [cytosol] + 0.00020745 prot_P07099 [extracellular] => trans-3,4-dihydro-3,4-dihydroxy-7,12-dimethylbenz[a]anthracene [cytosol] | several | - | EPHX1 | -
arm_HMR_7056: (arm) | H+ + NADPH + O2 + trans-3,4-dihydro-3,4-dihydroxy-7,12-dimethylbenz[a]anthracene => pmet_HMR_7056 | cytosol | - | CYP1B1 or CYP1A1 or CYP3A7-CYP3A51P | -
HMR_7056No1: (No1) | 2.1786e-05 prot_Q16678 [extracellular] + pmet_HMR_7056 [cytosol] => (1aalpha,2beta,3alpha,11calpha)-1a,2,3,11c-tetrahydro-6,11-dimethylbenzo[6,7]phenanthro[3,4-b]oxirene-2,3-diol [cytosol] + H2O [cytosol] + NADP+ [cytosol] | several | - | CYP1B1 | -
HMR_7056No2: (No2) | 2.1786e-05 prot_P04798 [extracellular] + pmet_HMR_7056 [cytosol] => (1aalpha,2beta,3alpha,11calpha)-1a,2,3,11c-tetrahydro-6,11-dimethylbenzo[6,7]phenanthro[3,4-b]oxirene-2,3-diol [cytosol] + H2O [cytosol] + NADP+ [cytosol] | several | - | CYP1A1 | -
arm_HMR_7053: (arm) | 7,12-dimethylbenz[a]anthracene + H+ + NADPH + O2 => pmet_HMR_7053 | cytosol | - | CYP1B1 or CYP1A1 | -
HMR_7053No1: (No1) | 2.1786e-05 prot_Q16678 [extracellular] + pmet_HMR_7053 [cytosol] => 7-hydroxymethyl-12-methylbenz[a]anthracene [cytosol] + H2O [cytosol] + NADP+ [cytosol] | several | - | CYP1B1 | -
HMR_7053No2: (No2) | 2.1786e-05 prot_P04798 [extracellular] + pmet_HMR_7053 [cytosol] => 7-hydroxymethyl-12-methylbenz[a]anthracene [cytosol] + H2O [cytosol] + NADP+ [cytosol] | several | - | CYP1A1 | -
arm_HMR_7054: (arm) | 7,12-dimethylbenz[a]anthracene + H+ + NADPH + O2 => pmet_HMR_7054 | cytosol | - | CYP1B1 or CYP1A1 or CYP3A7-CYP3A51P | -
HMR_7054No1: (No1) | 2.1786e-05 prot_Q16678 [extracellular] + pmet_HMR_7054 [cytosol] => 7,12-dimethylbenz[a]anthracene 5,6-oxide [cytosol] + H2O [cytosol] + NADP+ [cytosol] | several | - | CYP1B1 | -
HMR_7058No1: (No1) | 7,12-dimethylbenz[a]anthracene 5,6-oxide [cytosol] + H2O [cytosol] + 0.00020745 prot_P07099 [extracellular] => trans-5,6-dihydro-5,6-dihydroxy-7,12-dimethylbenz[a]anthracene [cytosol] | several | - | EPHX1 | -
HMR_7054No2: (No2) | 2.1786e-05 prot_P04798 [extracellular] + pmet_HMR_7054 [cytosol] => 7,12-dimethylbenz[a]anthracene 5,6-oxide [cytosol] + H2O [cytosol] + NADP+ [cytosol] | several | - | CYP1A1 | -
arm_HMR_7059: (arm) | 4-(n-nitrosomethylamino)-1-(3-pyridyl)-1-butanone + H+ + NADPH => pmet_HMR_7059 | cytosol | - | AKR1C2 or CBR1 or CBR3 or AKR1C1 or AKR1C3 | -
HMR_7059No1: (No1) | 0.0036075 prot_P52895 [extracellular] + pmet_HMR_7059 [cytosol] => 4-(methylnitrosamino)-1-(3-pyridyl)-1-butanol [cytosol] + NADP+ [cytosol] | several | - | AKR1C2 | -
HMR_7059No2: (No2) | 1.5518e-06 prot_P16152 [extracellular] + pmet_HMR_7059 [cytosol] => 4-(methylnitrosamino)-1-(3-pyridyl)-1-butanol [cytosol] + NADP+ [cytosol] | several | - | CBR1 | -
HMR_7059No3: (No3) | 1.5518e-06 prot_O75828 [extracellular] + pmet_HMR_7059 [cytosol] => 4-(methylnitrosamino)-1-(3-pyridyl)-1-butanol [cytosol] + NADP+ [cytosol] | several | - | CBR3 | -
HMR_7059No4: (No4) | 0.00019425 prot_Q04828 [extracellular] + pmet_HMR_7059 [cytosol] => 4-(methylnitrosamino)-1-(3-pyridyl)-1-butanol [cytosol] + NADP+ [cytosol] | several | - | AKR1C1 | -
HMR_7059No5: (No5) | 0.0036075 prot_P42330 [extracellular] + pmet_HMR_7059 [cytosol] => 4-(methylnitrosamino)-1-(3-pyridyl)-1-butanol [cytosol] + NADP+ [cytosol] | several | - | AKR1C3 | -
arm_HMR_7060: (arm) | 4-(n-nitrosomethylamino)-1-(3-pyridyl)-1-butanone + H+ + NADPH + O2 => pmet_HMR_7060 | cytosol | - | CYP1B1 or CYP1A1 or CYP3A7-CYP3A51P | -
HMR_7060No1: (No1) | 2.1786e-05 prot_Q16678 [extracellular] + pmet_HMR_7060 [cytosol] => 4-[(hydroxymethyl)nitrosoamino]-1-(3-pyridinyl)-1-butanone [cytosol] + H2O [cytosol] + NADP+ [cytosol] | several | - | CYP1B1 | -
HMR_7060No2: (No2) | 2.1786e-05 prot_P04798 [extracellular] + pmet_HMR_7060 [cytosol] => 4-[(hydroxymethyl)nitrosoamino]-1-(3-pyridinyl)-1-butanone [cytosol] + H2O [cytosol] + NADP+ [cytosol] | several | - | CYP1A1 | -
HMR_7061No1: (No1) | 4-(n-nitrosomethylamino)-1-(3-pyridyl)-1-butanone [cytosol] + H+ [cytosol] + NADPH [cytosol] + O2 [cytosol] + 1.177e-05 prot_P05181 [extracellular] => 4-hydroxy-4-(methylnitrosoamino)-1-(3-pyridinyl)-1-butanone [cytosol] + H2O [cytosol] + NADP+ [cytosol] | several | - | CYP2E1 | -
arm_HMR_7078: (arm) | 1-nitronaphthalene + 2 H+ + NADPH + O2 => pmet_HMR_7078 | cytosol | - | CYP1B1 or CYP1A1 or CYP3A7-CYP3A51P | -
HMR_7078No1: (No1) | 2.1786e-05 prot_Q16678 [extracellular] + pmet_HMR_7078 [cytosol] => 1-nitronaphthalene-5,6-oxide [cytosol] + H2O [cytosol] + NADP+ [cytosol] | several | - | CYP1B1 | -
HMR_7081No1: (No1) | 1-nitronaphthalene-5,6-oxide [cytosol] + H2O [cytosol] + 0.00020745 prot_P07099 [extracellular] => 1-nitro-5,6-dihydroxy-dihydronaphthalene [cytosol] | several | - | EPHX1 | -
HMR_7078No2: (No2) | 2.1786e-05 prot_P04798 [extracellular] + pmet_HMR_7078 [cytosol] => 1-nitronaphthalene-5,6-oxide [cytosol] + H2O [cytosol] + NADP+ [cytosol] | several | - | CYP1A1 | -
arm_HMR_7082: (arm) | 1-nitronaphthalene + 2 H+ + NADPH + O2 => pmet_HMR_7082 | cytosol | - | CYP1B1 or CYP1A1 or CYP3A7-CYP3A51P | -
HMR_7082No1: (No1) | 2.1786e-05 prot_Q16678 [extracellular] + pmet_HMR_7082 [cytosol] => 1-nitronaphthalene-7,8-oxide [cytosol] + H2O [cytosol] + NADP+ [cytosol] | several | - | CYP1B1 | -
HMR_7082No2: (No2) | 2.1786e-05 prot_P04798 [extracellular] + pmet_HMR_7082 [cytosol] => 1-nitronaphthalene-7,8-oxide [cytosol] + H2O [cytosol] + NADP+ [cytosol] | several | - | CYP1A1 | -
arm_HMR_7088: (arm) | 1,1-dichloroethylene + H+ + NADPH + O2 => pmet_HMR_7088 | cytosol | - | CYP1B1 or CYP1A1 or CYP3A7-CYP3A51P | -
HMR_7088No1: (No1) | 2.1786e-05 prot_Q16678 [extracellular] + pmet_HMR_7088 [cytosol] => 2,2-dichloroacetaldehyde [cytosol] + H2O [cytosol] + NADP+ [cytosol] | several | - | CYP1B1 | -
HMR_7088No2: (No2) | 2.1786e-05 prot_P04798 [extracellular] + pmet_HMR_7088 [cytosol] => 2,2-dichloroacetaldehyde [cytosol] + H2O [cytosol] + NADP+ [cytosol] | several | - | CYP1A1 | -
HMR_7099No1: (No1) | 1,2-dibromoethane [cytosol] + NADPH [cytosol] + O2 [cytosol] + 1.177e-05 prot_P05181 [extracellular] => 2-bromoacetaldehyde [cytosol] + H2O [cytosol] + hydrobromic acid [cytosol] + NADP+ [cytosol] | several | - | CYP2E1 | -
arm_HMR_7688: (arm) | PAPS + PNP => pmet_HMR_7688 | cytosol | - | SULT1A1 or SULT1A4 or SULT1A3 | -
HMR_7688No1: (No1) | 0.0022401 prot_P50225 [extracellular] + pmet_HMR_7688 [cytosol] => 4-nitrophenyl-sulfate [cytosol] + H+ [cytosol] + PAP [cytosol] | several | - | SULT1A1 | -
HMR_7688No2: (No2) | 0.0022401 prot_P0DMN0 [extracellular] + pmet_HMR_7688 [cytosol] => 4-nitrophenyl-sulfate [cytosol] + H+ [cytosol] + PAP [cytosol] | several | - | SULT1A4 | -
HMR_7688No3: (No3) | 0.0022401 prot_P0DMM9 [extracellular] + pmet_HMR_7688 [cytosol] => 4-nitrophenyl-sulfate [cytosol] + H+ [cytosol] + PAP [cytosol] | several | - | SULT1A3 | -
HMR_8034No1: (No1) | H+ [cytosol] + NADPH [cytosol] + O2 [cytosol] + PNP [cytosol] + 1.177e-05 prot_P05181 [extracellular] => 4-nitrocatechol [cytosol] + H2O [cytosol] + NADP+ [cytosol] | several | - | CYP2E1 | -
arm_HMR_9569: (arm) | 4-nitrophenyl-phosphate + H2O => pmet_HMR_9569 | extracellular | - | ALDH3B1 or ACP2 or ACP1 or PXYLP1 or ACP6 or ALPP or ALDH1A3 | -
HMR_9569No1: (No1) | 5.2411e-06 prot_P43353 + pmet_HMR_9569 => Pi + PNP | extracellular | - | ALDH3B1 | -
HMR_9569No2: (No2) | 1.1574e-06 prot_P11117 + pmet_HMR_9569 => Pi + PNP | extracellular | - | ACP2 | -
HMR_9569No3: (No3) | 1.0767e-06 prot_P24666 + pmet_HMR_9569 => Pi + PNP | extracellular | - | ACP1 | -
HMR_9569No4: (No4) | 2.8607e-07 prot_Q8TE99 + pmet_HMR_9569 => Pi + PNP | extracellular | - | PXYLP1 | -
HMR_9569No5: (No5) | 1.1574e-06 prot_Q9NPH0 + pmet_HMR_9569 => Pi + PNP | extracellular | - | ACP6 | -
HMR_9569No6: (No6) | 2.8607e-07 prot_P05187 + pmet_HMR_9569 => Pi + PNP | extracellular | - | ALPP | -
HMR_9569No7: (No7) | 5.2411e-06 prot_P47895 + pmet_HMR_9569 => Pi + PNP | extracellular | - | ALDH1A3 | -
HMR_7043 | bromobenzene-3,4-oxide => 4-bromophenol | cytosol | - | - | -
HMR_7044No1: (No1) | 4-bromophenol [cytosol] + H+ [cytosol] + NADPH [cytosol] + O2 [cytosol] + 1.177e-05 prot_P05181 [extracellular] => 4-bromophenol-2,3-epoxide [cytosol] + H2O [cytosol] + NADP+ [cytosol] | several | - | CYP2E1 | -
arm_HMR_7019: (arm) | aflatoxin M1 + H+ + NADPH + O2 => pmet_HMR_7019 | cytosol | - | CYP1B1 or CYP1A1 | -
HMR_7019No1: (No1) | 2.1786e-05 prot_Q16678 [extracellular] + pmet_HMR_7019 [cytosol] => aflatoxin M1-8,9-epoxide [cytosol] + H2O [cytosol] + NADP+ [cytosol] | several | - | CYP1B1 | -
arm_HMR_7019_REV: (reversible) (arm) | aflatoxin M1-8,9-epoxide + H2O + NADP+ => pmet_HMR_7019_REV | cytosol | - | CYP1B1 or CYP1A1 | -
HMR_7019_REVNo1: (reversible) (No1) | 2.2694e-06 prot_Q16678 [extracellular] + pmet_HMR_7019_REV [cytosol] => aflatoxin M1 [cytosol] + H+ [cytosol] + NADPH [cytosol] + O2 [cytosol] | several | - | CYP1B1 | -
HMR_7019_REVNo2: (reversible) (No2) | 2.2694e-06 prot_P04798 [extracellular] + pmet_HMR_7019_REV [cytosol] => aflatoxin M1 [cytosol] + H+ [cytosol] + NADPH [cytosol] + O2 [cytosol] | several | - | CYP1A1 | -
HMR_7019No2: (No2) | 2.1786e-05 prot_P04798 [extracellular] + pmet_HMR_7019 [cytosol] => aflatoxin M1-8,9-epoxide [cytosol] + H2O [cytosol] + NADP+ [cytosol] | several | - | CYP1A1 | -
arm_HMR_7040: (arm) | bromobenzene + H+ + NADPH + O2 => pmet_HMR_7040 | cytosol | - | CYP1B1 or CYP1A1 or CYP3A7-CYP3A51P | -
HMR_7040No1: (No1) | 2.1786e-05 prot_Q16678 [extracellular] + pmet_HMR_7040 [cytosol] => bromobenzene-3,4-oxide [cytosol] + H2O [cytosol] + NADP+ [cytosol] | several | - | CYP1B1 | -
HMR_7042No1: (No1) | bromobenzene-3,4-oxide [cytosol] + H2O [cytosol] + 0.00020745 prot_P07099 [extracellular] => bromobenzene-3,4-dihydrodiol [cytosol] | several | - | EPHX1 | -
HMR_7040No2: (No2) | 2.1786e-05 prot_P04798 [extracellular] + pmet_HMR_7040 [cytosol] => bromobenzene-3,4-oxide [cytosol] + H2O [cytosol] + NADP+ [cytosol] | several | - | CYP1A1 | -
arm_HMR_7048: (arm) | bromobenzene + H+ + NADPH + O2 => pmet_HMR_7048 | cytosol | - | CYP1B1 or CYP1A1 or CYP3A7-CYP3A51P | -
HMR_7048No1: (No1) | 2.1786e-05 prot_Q16678 [extracellular] + pmet_HMR_7048 [cytosol] => bromobenzene-2,3-oxide [cytosol] + H2O [cytosol] + NADP+ [cytosol] | several | - | CYP1B1 | -
arm_HMR_7048_REV: (reversible) (arm) | bromobenzene-2,3-oxide + H2O + NADP+ => pmet_HMR_7048_REV | cytosol | - | CYP1B1 or CYP1A1 or CYP3A7-CYP3A51P | -
HMR_7048_REVNo1: (reversible) (No1) | 2.2694e-06 prot_Q16678 [extracellular] + pmet_HMR_7048_REV [cytosol] => bromobenzene [cytosol] + H+ [cytosol] + NADPH [cytosol] + O2 [cytosol] | several | - | CYP1B1 | -
HMR_7048_REVNo2: (reversible) (No2) | 2.2694e-06 prot_P04798 [extracellular] + pmet_HMR_7048_REV [cytosol] => bromobenzene [cytosol] + H+ [cytosol] + NADPH [cytosol] + O2 [cytosol] | several | - | CYP1A1 | -
HMR_7048No2: (No2) | 2.1786e-05 prot_P04798 [extracellular] + pmet_HMR_7048 [cytosol] => bromobenzene-2,3-oxide [cytosol] + H2O [cytosol] + NADP+ [cytosol] | several | - | CYP1A1 | -
arm_HMR_6535: (arm) | H2O + hypochlorite => pmet_HMR_6535 | cytosol | - | PRDX6 or PXDN | -
HMR_6535No1: (No1) | 1.3275e-08 prot_P30041 [extracellular] + pmet_HMR_6535 [cytosol] => chloride [cytosol] + H+ [cytosol] + H2O2 [cytosol] | several | - | PRDX6 | -
arm_HMR_6535_REV: (reversible) (arm) | chloride + H+ + H2O2 => pmet_HMR_6535_REV | cytosol | - | PRDX6 or PXDN | -
HMR_6535_REVNo1: (reversible) (No1) | 2.9026e-07 prot_P30041 [extracellular] + pmet_HMR_6535_REV [cytosol] => H2O [cytosol] + hypochlorite [cytosol] | several | - | PRDX6 | -
arm_HMR_6536: (arm) | H+ + hypochlorite + nitrite => pmet_HMR_6536 | cytosol | - | PRDX6 or PXDN | -
HMR_6536No1: (No1) | 1.3275e-08 prot_P30041 [extracellular] + pmet_HMR_6536 [cytosol] => H2O [cytosol] + nitryl-chloride [cytosol] | several | - | PRDX6 | -
arm_HMR_6536_REV: (reversible) (arm) | H2O + nitryl-chloride => pmet_HMR_6536_REV | cytosol | - | PRDX6 or PXDN | -
HMR_6536_REVNo1: (reversible) (No1) | 1.3275e-08 prot_P30041 [extracellular] + pmet_HMR_6536_REV [cytosol] => H+ [cytosol] + hypochlorite [cytosol] + nitrite [cytosol] | several | - | PRDX6 | -
HMR_6536_REVNo2: (reversible) (No2) | 2.0425e-05 prot_Q92626 [extracellular] + pmet_HMR_6536_REV [cytosol] => H+ [cytosol] + hypochlorite [cytosol] + nitrite [cytosol] | several | - | PXDN | -
HMR_6536No2: (No2) | 2.0425e-05 prot_Q92626 [extracellular] + pmet_HMR_6536 [cytosol] => H2O [cytosol] + nitryl-chloride [cytosol] | several | - | PXDN | -
HMR_6535_REVNo2: (reversible) (No2) | 4.5314e-05 prot_Q92626 [extracellular] + pmet_HMR_6535_REV [cytosol] => H2O [cytosol] + hypochlorite [cytosol] | several | - | PXDN | -
HMR_6535No2: (No2) | 2.0425e-05 prot_Q92626 [extracellular] + pmet_HMR_6535 [cytosol] => chloride [cytosol] + H+ [cytosol] + H2O2 [cytosol] | several | - | PXDN | -